Phenylalanine Metabolism (SMP0423892)

Organism: Neisseria elongata subsp. glycolytica ATCC 29315
Category: Metabolite Pathway / Metabolic
Propagated by homology from SMP0000938

Description
The pathways of the metabolism of phenylalaline begins with the conversion of chorismate to prephenate through a P-protein (chorismate mutase:pheA). Prephenate then interacts with a hydrogen ion through the same previous enzyme resulting in a release of carbon dioxide, water and a phenolpyruvic acid. Three enzymes those enconde by tyrB, aspC and ilvE are involved in catalyzing the third step of these pathways, all three can contribute to the synthesis of phenylalanine: only tyrB and aspC contribute to biosynthesis of tyrosine. Phenolpyruvic acid can also be obtained from a reversivle reaction with ammonia, a reduced acceptor and a D-amino acid dehydrogenase, resulting in a water, an acceptor and a D-phenylalanine, which can be then transported into the periplasmic space by aromatic amino acid exporter. L-phenylalanine also interacts in two reversible reactions, one involved with oxygen through a catalase peroxidase resulting in a carbon dioxide and 2-phenylacetamide. The other reaction involved an interaction with oxygen through a phenylalanine aminotransferase resulting in a oxoglutaric acid and phenylpyruvic acid. L-phenylalanine can be imported into the cytoplasm through an aromatic amino acid:H+ symporter AroP. The compound can also be imported into the periplasmic space through a transporter: L-amino acid efflux transporter.